Cofactor and Prosthetic Group Biosynthesis in Mycobacterium kansasii ATCC 12478
Subsystem of KBase model GCF_000157895.3, a genome-scale metabolic model of Mycobacterium kansasii ATCC 12478. It holds 5 reactions and 11 genes.
The model file names no subsystems; reactions are grouped by the subsystem or pathway that their identifiers have in BiGG, VMH, KEGG or MetaCyc, so a group may be only a fragment of its pathway.

reaction | equation | compartment | EC | gene rule | PMID
Biotin synthase | S-Adenosyl-L-methionine + S + Dethiobiotin -> L-Methionine + H+ + BIOT + 5'-Deoxyadenosine | cytosol | 2.8.1.6 | bioB | -
2C-methyl-D-erythritol 2,4 cyclodiphosphate dehydratase | NADH + H+ + 2-C-methyl-D-erythritol2-4-cyclodiphosphate -> H2O + NAD + 1-Hydroxy-2-methyl-2-butenyl 4-diphosphate | cytosol | - | ispG | -
S-adenosylmethione:2-demethylmenaquinone methyltransferase | S-Adenosyl-L-methionine + 2-Demethylmenaquinone 8 -> S-Adenosyl-homocysteine + H+ + Menaquinone 8 | cytosol | - | MKAN_RS19045 | -
Cobalt-precorrin-2 C(20)-methyltransferase | S-Adenosyl-L-methionine + 2 H+ + Cobalt-precorrin 2 <-> S-Adenosyl-homocysteine + Cobalt-precorrin 3 | cytosol | 2.1.1.151 | MKAN_RS01785 | -
thiazole phosphate synthesis | ATP + L-Tyrosine + L-Cysteine + 1-deoxy-D-xylulose5-phosphate -> H2O + CO2 + PPi + AMP + L-Alanine + 2 H+ + 4-Methyl-5--2-phosphoethyl-thiazole + 4-Hydroxy-benzylalcohol | cytosol | - | thiG and MKAN_RS04450 and moeZ and MKAN_RS22360 and thiS and MKAN_RS13380 and MKAN_RS14805 | -